Halopseudomonas (zimmermann-kogadeeva-group/Practical_Metabolic_modelling): Fructose and mannose metabolism
Organism: an organism or community that the file does not name
3 reactions and 1 gene.
The model file names no subsystems; reactions are grouped by the subsystem or pathway that their identifiers have in BiGG, VMH, KEGG or MetaCyc, so a group may be only a fragment of its pathway.

reaction | equation | compartment | EC | gene rule | PMID
A6PAG | ATP + D-Galactose -> ADP + D-Galactose 6-phosphate + H+ | cytosol | - | - | -
ABFPT2 | ATP + Beta-D-fructose -> ADP + D-Fructose 6-phosphate + H+ | cytosol | - | - | -
FBA2: D Fructose 1 phosphate D glyceraldehyde 3 phosphate lyase | D-Fructose 1-phosphate <-> Dihydroxyacetone phosphate + D-Glyceraldehyde | cytosol | 4.1.2.13 | FOUD01000009_1_85 | -